Lysine degradation in Pirellula staleyi DSM 6068
Subsystem of KBase model GCF_000025185.1, a genome-scale metabolic model of Pirellula staleyi DSM 6068. It holds 3 reactions and 4 genes.
The model file names no subsystems; reactions are grouped by the subsystem or pathway that their identifiers have in BiGG, VMH, KEGG or MetaCyc, so a group may be only a fragment of its pathway.

1. 6-Amino-2-oxohexanoate cyclation (rxn02916_c0)
   2-Oxo-6-aminocaproate → H2O + H+ + delta1-Piperideine-2-carboxylate  (cytosol)
   KEGG R04175

2. L-Lysine 2,3-aminomutase (rxn00321_c0), EC 5.4.3.2
   L-Lysine ⇌ L-beta-Lysine  (cytosol)
   Genes: PSTA_RS11790 and PSTA_RS16670
   KEGG R00461

3. Butanoyl-CoA:(acceptor) 2,3-oxidoreductase (rxn00868_c0), EC 1.3.1.44, 1.3.8.1
   NADH + H+ + Crotonyl-CoA → NAD + Butyryl-CoA  (cytosol)
   Genes: PSTA_RS04910 and PSTA_RS17985
   KEGG R01171

Genes: PSTA_RS11790, PSTA_RS16670, PSTA_RS04910, PSTA_RS17985